Generic genome-scale metabolic model of Homo sapiens (QuantitativeBiology/ai-hackathon-humangem): Transport reactions (part 16 of 25)
Organism: Homo sapiens
4018 reactions and 538 genes.

2238. Diffusion of S-Adenosyl-L-Homocysteine (MAR07805)
   SAH [mitochondria] <-> SAH [cytosol]
   Evidence: PMID 8283303
   MetaNetX MNXR190623

2239. Transport of Q10 (MAR07819)
   ubiquinone [extracellular] <-> ubiquinone [cytosol]
   MetaNetX MNXR97066

2240. Transport of dATP into Mitochondria (MAR07821)
   dATP [cytosol] -> dATP [mitochondria]
   Evidence: PMID 16816105, 17403938
   MetaNetX MNXR97176

2241. transport of dITP (cytosol to nucleus) (MAR07855)
   dITP [cytosol] <-> dITP [nucleus]
   MetaNetX MNXR97482

2242. transport of dTDP (cytosol to nucleus) (MAR07856)
   dTDP [cytosol] <-> dTDP [nucleus]
   MetaNetX MNXR97803

2243. transport of dTTP (cytosol to nucleus) (MAR07857)
   dTTP [cytosol] <-> dTTP [nucleus]
   MetaNetX MNXR97810

2244. transport of dATP (cytosol to nucleus) (MAR07861)
   dATP [cytosol] <-> dATP [nucleus]
   MetaNetX MNXR97176

2245. transport of dIDP (cytosol to nucleus) (MAR07877)
   dIDP [cytosol] <-> dIDP [nucleus]
   MetaNetX MNXR97458

2246. transport of ethanolamine (cytosol to extracellular) (MAR07896)
   ethanolamine [cytosol] <-> ethanolamine [extracellular]
   Rhea 32750, 32747; MetaNetX MNXR97974

2247. transport of dITP (cytosol to mitochondria) (MAR07899)
   dITP [cytosol] <-> dITP [mitochondria]
   MetaNetX MNXR97482

2248. transport of dITP (cytosol to extracellular) (MAR07900)
   dITP [cytosol] <-> dITP [extracellular]
   MetaNetX MNXR97482

2249. transport of hemoglobin (cytosol to extracellular) (MAR07901)
   hemoglobin [cytosol] <-> hemoglobin [extracellular]
   Evidence: PMID 12883891, 12856180, 11023036, 1554704, 18021224, 4553030, 793184, 8725559, 8781017, 12739169

2250. transport of selenate (cytosol to extracellular) (MAR07904)
   Na+ [extracellular] + selenate [extracellular] -> Na+ [cytosol] + selenate [cytosol]
   Genes: SLC13A1
   MetaNetX MNXR104326

2251. transport of ADP-ribose (cytosol to extracellular) (MAR07905)
   ADP-ribose [cytosol] <-> ADP-ribose [extracellular]
   Genes: CD38
   MetaNetX MNXR190605

2252. transport of dihydroneopterin (cytosol to extracellular) (MAR07906)
   dihydroneopterin [cytosol] <-> dihydroneopterin [extracellular]
   MetaNetX MNXR198153

2253. transport of de-Fuc form of PA6 (extracellular to lysosome) (MAR07907)
   de-Fuc form of PA6 [extracellular] -> de-Fuc form of PA6 [lysosome]
   MetaNetX MNXR104154

2254. transport of 10-formyl-THF-glu(5) (cytosol to mitochondria) (MAR07914)
   10-formyl-THF-glu(5) [mitochondria] -> 10-formyl-THF-glu(5) [cytosol]
   MetaNetX MNXR94668

2255. transport of 10-formyl-THF-glu(5) (cytosol to lysosome) (MAR07915)
   10-formyl-THF-glu(5) [cytosol] -> 10-formyl-THF-glu(5) [lysosome]
   MetaNetX MNXR94668

2256. transport of 10-formyl-THF-glu(6) (cytosol to mitochondria) (MAR07917)
   10-formyl-THF-glu(6) [mitochondria] -> 10-formyl-THF-glu(6) [cytosol]
   MetaNetX MNXR94669

2257. transport of 10-formyl-THF-glu(6) (cytosol to lysosome) (MAR07918)
   10-formyl-THF-glu(6) [cytosol] -> 10-formyl-THF-glu(6) [lysosome]
   MetaNetX MNXR94669

2258. transport of 10-formyl-THF-glu(7) (cytosol to mitochondria) (MAR07923)
   10-formyl-THF-glu(7) [mitochondria] -> 10-formyl-THF-glu(7) [cytosol]
   MetaNetX MNXR94670

2259. transport of 10-formyl-THF-glu(7) (cytosol to lysosome) (MAR07924)
   10-formyl-THF-glu(7) [cytosol] -> 10-formyl-THF-glu(7) [lysosome]
   MetaNetX MNXR94670

2260. transport of 10-formyl-THF (cytosol to lysosome) (MAR07927)
   10-formyl-THF [cytosol] <-> 10-formyl-THF [lysosome]
   MetaNetX MNXR94672

2261. transport of 11-deoxycortisol (cytosol to endoplasmic reticulum) (MAR07929)
   11-deoxycortisol [cytosol] <-> 11-deoxycortisol [endoplasmic reticulum]
   MetaNetX MNXR94673

2262. transport of 11-deoxycorticosterone (cytosol to endoplasmic reticulum) (MAR07933)
   11-deoxycorticosterone [cytosol] <-> 11-deoxycorticosterone [endoplasmic reticulum]
   MetaNetX MNXR94674

2263. transport of pregnenolone sulfate (cytosol to endoplasmic reticulum) (MAR07947)
   pregnenolone sulfate [cytosol] <-> pregnenolone sulfate [endoplasmic reticulum]
   Rhea 73023; MetaNetX MNXR157057

2264. transport of dehydroepiandrosterone (cytosol to endoplasmic reticulum) (MAR07953)
   dehydroepiandrosterone [cytosol] <-> dehydroepiandrosterone [endoplasmic reticulum]
   MetaNetX MNXR97398

2265. transport of testosterone (cytosol to endoplasmic reticulum) (MAR07956)
   testosterone [cytosol] <-> testosterone [endoplasmic reticulum]
   MetaNetX MNXR188508

2266. transport of 6beta-hydroxytestosterone (cytosol to endoplasmic reticulum) (MAR07960)
   6beta-hydroxytestosterone [cytosol] <-> 6beta-hydroxytestosterone [endoplasmic reticulum]
   MetaNetX MNXR95098

2267. transport of 6beta-hydroxytestosterone (cytosol to extracellular) (MAR07961)
   6beta-hydroxytestosterone [cytosol] <-> 6beta-hydroxytestosterone [extracellular]
   MetaNetX MNXR95098

2268. transport of estrone-glucuronide (cytosol to endoplasmic reticulum) (MAR07963)
   estrone-glucuronide [cytosol] <-> estrone-glucuronide [endoplasmic reticulum]
   MetaNetX MNXR97960

2269. transport of estrone-glucuronide (cytosol to extracellular) (MAR07964)
   ATP [cytosol] + estrone-glucuronide [cytosol] + H2O [cytosol] -> ADP [cytosol] + estrone-glucuronide [extracellular] + H+ [cytosol] + Pi [cytosol]
   Genes: ABCC3
   MetaNetX MNXR97959

2270. transport of androsterone-glucuronide (cytosol to endoplasmic reticulum) (MAR07966)
   androsterone-glucuronide [cytosol] <-> androsterone-glucuronide [endoplasmic reticulum]
   MetaNetX MNXR95837

2271. transport of androsterone-glucuronide (cytosol to extracellular) (MAR07967)
   androsterone-glucuronide [cytosol] + ATP [cytosol] + H2O [cytosol] -> ADP [cytosol] + androsterone-glucuronide [extracellular] + H+ [cytosol] + Pi [cytosol]
   Genes: ABCC1
   MetaNetX MNXR95836

2272. transport of estradiol-17beta (cytosol to endoplasmic reticulum) (MAR07969)
   estradiol-17beta [cytosol] <-> estradiol-17beta [endoplasmic reticulum]
   MetaNetX MNXR97955

2273. transport of 5alpha-dihydrotestosterone-sulfate (cytosol to extracellular) (MAR07975)
   5alpha-dihydrotestosterone-sulfate [cytosol] <-> 5alpha-dihydrotestosterone-sulfate [extracellular]
   MetaNetX MNXR95059

2274. transport of testosterone sulfate (cytosol to extracellular) (MAR07979)
   testosterone sulfate [cytosol] <-> testosterone sulfate [extracellular]
   MetaNetX MNXR104958

2275. transport of etiocholan-3alpha-ol-17-one 3-glucuronide (cytosol to endoplasmic reticulum) (MAR07981)
   etiocholan-3alpha-ol-17-one 3-glucuronide [cytosol] <-> etiocholan-3alpha-ol-17-one 3-glucuronide [endoplasmic reticulum]
   MetaNetX MNXR95624

2276. transport of etiocholan-3alpha-ol-17-one 3-glucuronide (cytosol to extracellular) (MAR07982)
   ATP [cytosol] + etiocholan-3alpha-ol-17-one 3-glucuronide [cytosol] + H2O [cytosol] -> ADP [cytosol] + etiocholan-3alpha-ol-17-one 3-glucuronide [extracellular] + H+ [cytosol] + Pi [cytosol]
   Genes: ABCC1
   MetaNetX MNXR95623

2277. transport of estriol (cytosol to endoplasmic reticulum) (MAR07983)
   estriol [cytosol] <-> estriol [endoplasmic reticulum]
   MetaNetX MNXR97958

2278. transport of 16-glucuronide-estriol (cytosol to endoplasmic reticulum) (MAR07985)
   16-glucuronide-estriol [cytosol] <-> 16-glucuronide-estriol [endoplasmic reticulum]
   MetaNetX MNXR97957

2279. transport of 16-glucuronide-estriol (cytosol to extracellular) (MAR07986)
   16-glucuronide-estriol [cytosol] + ATP [cytosol] + H2O [cytosol] -> 16-glucuronide-estriol [extracellular] + ADP [cytosol] + H+ [cytosol] + Pi [cytosol]
   Genes: ABCC1
   MetaNetX MNXR97956

2280. transport of 5-alpha-dihydrotestosterone (cytosol to endoplasmic reticulum) (MAR07988)
   5-alpha-dihydrotestosterone [cytosol] <-> 5-alpha-dihydrotestosterone [endoplasmic reticulum]
   MetaNetX MNXR95060

2281. transport of 5alpha-dihydrotestosterone-glucuronide (cytosol to endoplasmic reticulum) (MAR07989)
   5alpha-dihydrotestosterone-glucuronide [cytosol] <-> 5alpha-dihydrotestosterone-glucuronide [endoplasmic reticulum]
   MetaNetX MNXR95057

2282. transport of 5alpha-dihydrotestosterone-glucuronide (cytosol to extracellular) (MAR07990)
   5alpha-dihydrotestosterone-glucuronide [cytosol] + ATP [cytosol] + H2O [cytosol] -> 5alpha-dihydrotestosterone-glucuronide [extracellular] + ADP [cytosol] + H+ [cytosol] + Pi [cytosol]
   Genes: ABCC1
   MetaNetX MNXR204022

2283. transport of vitamin D2 (cytosol to extracellular) (MAR07994)
   vitamin D2 [cytosol] <-> vitamin D2 [extracellular]
   MetaNetX MNXR105201

2284. transport of vitamin D2 (cytosol to mitochondria) (MAR07995)
   vitamin D2 [cytosol] <-> vitamin D2 [mitochondria]
   MetaNetX MNXR105201

2285. transport of 25-hydroxyvitamin D2 (cytosol to extracellular) (MAR07997)
   25-hydroxyvitamin D2 [cytosol] <-> 25-hydroxyvitamin D2 [extracellular]
   MetaNetX MNXR94737

2286. transport of 25-hydroxyvitamin D2 (cytosol to mitochondria) (MAR07998)
   25-hydroxyvitamin D2 [cytosol] <-> 25-hydroxyvitamin D2 [mitochondria]

2287. transport of (24R)-24,25-dihydroxycalciol (cytosol to mitochondria) (MAR08000)
   (24R)-24,25-dihydroxycalciol [mitochondria] -> (24R)-24,25-dihydroxycalciol [cytosol]
   MetaNetX MNXR94734

2288. transport of (24R)-24,25-dihydroxycalciol (cytosol to extracellular) (MAR08007)
   (24R)-24,25-dihydroxycalciol [cytosol] -> (24R)-24,25-dihydroxycalciol [extracellular]
   MetaNetX MNXR94734

2289. transport of 24R,25-dihyoxyvitamin D2 (cytosol to mitochondria) (MAR08001)
   24R,25-dihyoxyvitamin D2 [mitochondria] -> 24R,25-dihyoxyvitamin D2 [cytosol]

2290. transport of 24R,25-dihyoxyvitamin D2 (cytosol to extracellular) (MAR08002)
   24R,25-dihyoxyvitamin D2 [cytosol] -> 24R,25-dihyoxyvitamin D2 [extracellular]

2291. transport of calcidiol (cytosol to mitochondria) (MAR08009)
   calcidiol [cytosol] <-> calcidiol [mitochondria]
   MetaNetX MNXR94739

2292. transport of calcidiol (cytosol to extracellular) (MAR08010)
   calcidiol [cytosol] <-> calcidiol [extracellular]
   MetaNetX MNXR94739

2293. transport of 1-piperideine-6-carboxylate (cytosol to peroxisome) (MAR08020)
   1-piperideine-6-carboxylate [cytosol] <-> 1-piperideine-6-carboxylate [peroxisome]
   Genes: PXMP2
   Evidence: PMID 19352492
   MetaNetX MNXR138865
   Note: PXMP2 forms a non-selective pore in the peroxisomal membrane; Pxmp2-/- mice keep part of this permeability (PMID:19352492)

2294. transport of [protein]-L-lysine (cytosol to extracellular) (MAR08023)
   [protein]-L-lysine [cytosol] <-> [protein]-L-lysine [extracellular]

2295. transport of [protein]-L-lysine (cytosol to nucleus) (MAR08024)
   [protein]-L-lysine [cytosol] -> [protein]-L-lysine [nucleus]
   Genes: IPO4
   Evidence: PMID 36103578
   MetaNetX MNXR102489

2296. transport of [protein]-N6,N6,N6-trimethyl-L-lysine (nucleus to endoplasmic reticulum) (MAR08028)
   [protein]-N6,N6,N6-trimethyl-L-lysine [nucleus] -> [protein]-N6,N6,N6-trimethyl-L-lysine [endoplasmic reticulum]
   MetaNetX MNXR102039

2297. transport of N6,N6,N6-trimethyl-L-lysine (cytosol to endoplasmic reticulum) (MAR08030)
   N6,N6,N6-trimethyl-L-lysine [endoplasmic reticulum] -> N6,N6,N6-trimethyl-L-lysine [cytosol]
   MetaNetX MNXR104900

2298. Transport of N6, N6, N6-Trimethyl-L-Lysine, Diffusion (MAR10405)
   N6,N6,N6-trimethyl-L-lysine [cytosol] <-> N6,N6,N6-trimethyl-L-lysine [extracellular]
   MetaNetX MNXR104900

2299. transport of debrisoquin (cytosol to extracellular) (MAR08031)
   debrisoquin [cytosol] <-> debrisoquin [extracellular]
   Genes: SLC22A2
   MetaNetX MNXR97223

2300. transport of 4-hydroxy-debrisoquine (cytosol to extracellular) (MAR08033)
   4-hydroxy-debrisoquine [cytosol] <-> 4-hydroxy-debrisoquine [extracellular]
   MetaNetX MNXR95014

2301. transport of 4-nitrocatechol (cytosol to extracellular) (MAR08035)
   4-nitrocatechol [cytosol] <-> 4-nitrocatechol [extracellular]
   MetaNetX MNXR94732

2302. transport of coumarin (cytosol to extracellular) (MAR08039)
   coumarin [cytosol] <-> coumarin [extracellular]

2303. transport of umbelliferone (cytosol to extracellular) (MAR08041)
   umbelliferone [cytosol] <-> umbelliferone [extracellular]
   MetaNetX MNXR100576

2304. transport of antipyrine (cytosol to extracellular) (MAR08042)
   antipyrine [cytosol] <-> antipyrine [extracellular]
   MetaNetX MNXR95847

2305. transport of edaravone (cytosol to extracellular) (MAR08044)
   edaravone [cytosol] <-> edaravone [extracellular]

2306. transport of omeprazole (cytosol to extracellular) (MAR08045)
   omeprazole [cytosol] <-> omeprazole [extracellular]
   MetaNetX MNXR102184

2307. transport of 5-hydroxy-omeprazole (cytosol to extracellular) (MAR08047)
   5-hydroxy-omeprazole [cytosol] <-> 5-hydroxy-omeprazole [extracellular]
   MetaNetX MNXR95079

2308. transport of paclitaxel (cytosol to extracellular) (MAR08048)
   paclitaxel [cytosol] <-> paclitaxel [extracellular]
   MetaNetX MNXR104736

2309. transport of 6-hydroxypaclitaxel (cytosol to extracellular) (MAR08050)
   6-hydroxypaclitaxel [cytosol] <-> 6-hydroxypaclitaxel [extracellular]
   MetaNetX MNXR100742

2310. transport of tolbutamide (cytosol to extracellular) (MAR08051)
   tolbutamide [cytosol] <-> tolbutamide [extracellular]
   MetaNetX MNXR104915

2311. transport of 4-hydroxy-tolbutamide (cytosol to extracellular) (MAR08053)
   4-hydroxy-tolbutamide [cytosol] <-> 4-hydroxy-tolbutamide [extracellular]
   MetaNetX MNXR95037

2312. transport of nifedipine (cytosol to extracellular) (MAR08054)
   nifedipine [cytosol] <-> nifedipine [extracellular]
   MetaNetX MNXR188507

2313. transport of hydroxy-nifedipine (cytosol to extracellular) (MAR08056)
   hydroxy-nifedipine [cytosol] <-> hydroxy-nifedipine [extracellular]

2314. transport of ebastine (cytosol to extracellular) (MAR08057)
   ebastine [cytosol] <-> ebastine [extracellular]

2315. transport of ebastine (cytosol to endoplasmic reticulum) (MAR08058)
   ebastine [cytosol] <-> ebastine [endoplasmic reticulum]
   MetaNetX MNXR97870

2316. transport of hydroxylated-ebastine (cytosol to endoplasmic reticulum) (MAR08060)
   hydroxylated-ebastine [cytosol] <-> hydroxylated-ebastine [endoplasmic reticulum]
   MetaNetX MNXR97869

2317. transport of hydroxylated-ebastine (cytosol to extracellular) (MAR08061)
   hydroxylated-ebastine [cytosol] <-> hydroxylated-ebastine [extracellular]
   MetaNetX MNXR97869

2318. transport of (S)-3-sulfolactate (cytosol to mitochondria) (MAR08070)
   (S)-3-sulfolactate [mitochondria] -> (S)-3-sulfolactate [cytosol]
   MetaNetX MNXR104441

2319. transport of (S)-3-sulfolactate (cytosol to extracellular) (MAR08071)
   (S)-3-sulfolactate [cytosol] -> (S)-3-sulfolactate [extracellular]
   MetaNetX MNXR104441

2320. transport of deoxyribose (cytosol to extracellular) (MAR08073)
   deoxyribose [cytosol] <-> deoxyribose [extracellular]

2321. transport of 2-methylcitrate (cytosol to extracellular) (MAR08079)
   2-methylcitrate [cytosol] <-> 2-methylcitrate [extracellular]
   MetaNetX MNXR152597

2322. transport of 3,4-dihydroxyphenylethyleneglycol (cytosol to extracellular) (MAR08080)
   3,4-dihydroxyphenylethyleneglycol [cytosol] <-> 3,4-dihydroxyphenylethyleneglycol [extracellular]
   MetaNetX MNXR94834

2323. transport of cGMP (cytosol to nucleus) (MAR08082)
   cGMP [cytosol] <-> cGMP [nucleus]
   MetaNetX MNXR94849

2324. transport of cGMP (cytosol to Golgi apparatus) (MAR08084)
   cGMP [cytosol] <-> cGMP [Golgi apparatus]

2325. transport of cAMP (cytosol to Golgi apparatus) (MAR08086)
   cAMP [cytosol] <-> cAMP [Golgi apparatus]
   Rhea 76223; MetaNetX MNXR124056

2326. transport of L-3-amino-isobutanoate (cytosol to mitochondria) (MAR08089)
   L-3-amino-isobutanoate [mitochondria] -> L-3-amino-isobutanoate [cytosol]
   Genes: ABAT
   MetaNetX MNXR94853

2327. transport of L-3-amino-isobutanoate (cytosol to extracellular) (MAR08090)
   L-3-amino-isobutanoate [cytosol] -> L-3-amino-isobutanoate [extracellular]
   MetaNetX MNXR94853

2328. 3-Amino-Isobutyrate Transport, Sodium Symport (MAR11571)
   L-3-amino-isobutanoate [extracellular] + 2 Na+ [extracellular] <-> L-3-amino-isobutanoate [cytosol] + 2 Na+ [cytosol]
   Evidence: PMID 21501141, 15058382, 18195088
   MetaNetX MNXR153906

2329. 3-Amino-Isobutyrate Transport, Proton Symport (MAR11646)
   H+ [extracellular] + L-3-amino-isobutanoate [extracellular] <-> H+ [cytosol] + L-3-amino-isobutanoate [cytosol]
   Evidence: PMID 21501141, 15058382, 18195088

2330. transport of norepinephrine sulfate (cytosol to extracellular) (MAR08095)
   norepinephrine sulfate [cytosol] -> norepinephrine sulfate [extracellular]
   MetaNetX MNXR102015

2331. transport of 4-nitrophenyl-sulfate (cytosol to extracellular) (MAR08101)
   4-nitrophenyl-sulfate [cytosol] <-> 4-nitrophenyl-sulfate [extracellular]
   MetaNetX MNXR95041

2332. transport of 4-pyridoxate (cytosol to extracellular) (MAR08103)
   4-pyridoxate [cytosol] + ATP [cytosol] + H2O [cytosol] -> 4-pyridoxate [extracellular] + ADP [cytosol] + H+ [cytosol] + Pi [cytosol]
   MetaNetX MNXR95053

2333. transport of 5-alpha-dihydrotestosterone (cytosol to extracellular) (MAR08104)
   5-alpha-dihydrotestosterone [cytosol] <-> 5-alpha-dihydrotestosterone [extracellular]
   MetaNetX MNXR95060

2334. transport of pentaglutamyl-folate(DHF) (cytosol to lysosome) (MAR08118)
   pentaglutamyl-folate(DHF) [cytosol] -> pentaglutamyl-folate(DHF) [lysosome]
   MetaNetX MNXR95068

2335. transport of pentaglutamyl-folate(THF) (cytosol to mitochondria) (MAR08120)
   pentaglutamyl-folate(THF) [mitochondria] -> pentaglutamyl-folate(THF) [cytosol]
   MetaNetX MNXR95093

2336. transport of pentaglutamyl-folate(THF) (cytosol to lysosome) (MAR08119)
   pentaglutamyl-folate(THF) [cytosol] -> pentaglutamyl-folate(THF) [lysosome]
   MetaNetX MNXR95093

2337. transport of hexaglutamyl-folate(DHF) (cytosol to mitochondria) (MAR08122)
   hexaglutamyl-folate(DHF) [mitochondria] -> hexaglutamyl-folate(DHF) [cytosol]
   MetaNetX MNXR95096

2338. transport of hexaglutamyl-folate(DHF) (cytosol to lysosome) (MAR08121)
   hexaglutamyl-folate(DHF) [cytosol] -> hexaglutamyl-folate(DHF) [lysosome]
   MetaNetX MNXR95096

2339. transport of hexaglutamyl-folate(THF) (cytosol to mitochondria) (MAR08124)
   hexaglutamyl-folate(THF) [mitochondria] -> hexaglutamyl-folate(THF) [cytosol]
   MetaNetX MNXR95105

2340. transport of hexaglutamyl-folate(THF) (cytosol to lysosome) (MAR08123)
   hexaglutamyl-folate(THF) [cytosol] -> hexaglutamyl-folate(THF) [lysosome]
   MetaNetX MNXR95105

2341. transport of heptaglutamyl-folate(DHF) (cytosol to mitochondria) (MAR08126)
   heptaglutamyl-folate(DHF) [mitochondria] -> heptaglutamyl-folate(DHF) [cytosol]
   MetaNetX MNXR95109

2342. transport of heptaglutamyl-folate(DHF) (cytosol to lysosome) (MAR08125)
   heptaglutamyl-folate(DHF) [cytosol] -> heptaglutamyl-folate(DHF) [lysosome]
   MetaNetX MNXR95109

2343. transport of heptaglutamyl-folate(THF) (cytosol to mitochondria) (MAR08128)
   heptaglutamyl-folate(THF) [mitochondria] -> heptaglutamyl-folate(THF) [cytosol]
   MetaNetX MNXR95112

2344. transport of heptaglutamyl-folate(THF) (cytosol to lysosome) (MAR08127)
   heptaglutamyl-folate(THF) [cytosol] -> heptaglutamyl-folate(THF) [lysosome]
   MetaNetX MNXR95112

2345. transport of dihydrofolate (cytosol to lysosome) (MAR08131)
   dihydrofolate [cytosol] <-> dihydrofolate [lysosome]
   MetaNetX MNXR97404

2346. transport of gal-glcnac-gal-globoside (cytosol to Golgi apparatus) (MAR08153)
   gal-glcnac-gal-globoside [cytosol] <-> gal-glcnac-gal-globoside [Golgi apparatus]
   MetaNetX MNXR99929

2347. transport of gal-glcnac-gal-globoside (cytosol to extracellular) (MAR08154)
   gal-glcnac-gal-globoside [cytosol] <-> gal-glcnac-gal-globoside [extracellular]
   MetaNetX MNXR99929

2348. transport of sialyl(1,3)-sialyl(2,6)... (cytosol to Golgi apparatus) (MAR08157)
   sialyl(1,3)-sialyl(2,6)-galactosylgloboside [cytosol] <-> sialyl(1,3)-sialyl(2,6)-galactosylgloboside [Golgi apparatus]
   MetaNetX MNXR95280

2349. transport of sialyl(1,3)-sialyl(2,6)... (cytosol to extracellular) (MAR08158)
   sialyl(1,3)-sialyl(2,6)-galactosylgloboside [cytosol] <-> sialyl(1,3)-sialyl(2,6)-galactosylgloboside [extracellular]
   MetaNetX MNXR95280

2350. transport of sialyl(2,3)-sialyl(2,6)... (cytosol to Golgi apparatus) (MAR08160)
   sialyl(2,3)-sialyl(2,6)-galactosylgloboside [cytosol] <-> sialyl(2,3)-sialyl(2,6)-galactosylgloboside [Golgi apparatus]
   MetaNetX MNXR95282

2351. transport of sialyl(2,3)-sialyl(2,6)... (cytosol to extracellular) (MAR08161)
   sialyl(2,3)-sialyl(2,6)-galactosylgloboside [cytosol] <-> sialyl(2,3)-sialyl(2,6)-galactosylgloboside [extracellular]
   MetaNetX MNXR95282

2352. transport of disialylgalactosylgloboside (cytosol to Golgi apparatus) (MAR08163)
   disialylgalactosylgloboside [cytosol] <-> disialylgalactosylgloboside [Golgi apparatus]
   MetaNetX MNXR95286

2353. transport of disialylgalactosylgloboside (cytosol to extracellular) (MAR08164)
   disialylgalactosylgloboside [cytosol] <-> disialylgalactosylgloboside [extracellular]
   MetaNetX MNXR95286

2354. transport of alpha-GalNAc-globoside (cytosol to Golgi apparatus) (MAR08199)
   alpha-GalNAc-globoside [cytosol] <-> alpha-GalNAc-globoside [Golgi apparatus]
   MetaNetX MNXR95231

2355. transport of alpha-GalNAc-globoside (cytosol to lysosome) (MAR08200)
   alpha-GalNAc-globoside [cytosol] <-> alpha-GalNAc-globoside [lysosome]
   MetaNetX MNXR95231

2356. transport of globoside (cytosol to lysosome) (MAR08203)
   globoside [cytosol] <-> globoside [lysosome]
   MetaNetX MNXR100058

2357. transport of D-galactosyl-N-acylsphingosine (cytosol to Golgi apparatus) (MAR08205)
   D-galactosyl-N-acylsphingosine [cytosol] <-> D-galactosyl-N-acylsphingosine [Golgi apparatus]

2358. transport of sulfatide galactocerebroside (cytosol to Golgi apparatus) (MAR08207)
   sulfatide galactocerebroside [cytosol] <-> sulfatide galactocerebroside [Golgi apparatus]
   MetaNetX MNXR104359

2359. transport of sulfatide galactocerebroside (cytosol to lysosome) (MAR08208)
   sulfatide galactocerebroside [cytosol] <-> sulfatide galactocerebroside [lysosome]
   MetaNetX MNXR104359

2360. transport of digalactosylceramidesulfate (cytosol to Golgi apparatus) (MAR08213)
   digalactosylceramidesulfate [cytosol] <-> digalactosylceramidesulfate [Golgi apparatus]
   MetaNetX MNXR97459

2361. transport of digalactosylceramidesulfate (cytosol to extracellular) (MAR08214)
   digalactosylceramidesulfate [cytosol] <-> digalactosylceramidesulfate [extracellular]
   MetaNetX MNXR97459

2362. transport of digalactosylceramide (cytosol to Golgi apparatus) (MAR08215)
   digalactosylceramide [cytosol] <-> digalactosylceramide [Golgi apparatus]

2363. transport of digalactosylceramide (cytosol to lysosome) (MAR08216)
   digalactosylceramide [cytosol] <-> digalactosylceramide [lysosome]

2364. transport of fucosyl-galactosylgloboside (cytosol to Golgi apparatus) (MAR08222)
   fucosyl-galactosylgloboside [cytosol] <-> fucosyl-galactosylgloboside [Golgi apparatus]
   MetaNetX MNXR99700

2365. transport of fucosyl-galactosylgloboside (cytosol to extracellular) (MAR08223)
   fucosyl-galactosylgloboside [cytosol] <-> fucosyl-galactosylgloboside [extracellular]
   MetaNetX MNXR99700

2366. transport of acetyl-CoA (cytosol to Golgi apparatus) (MAR08225)
   acetyl-CoA [cytosol] <-> acetyl-CoA [Golgi apparatus]
   Genes: SLC33A1
   Rhea 75039; MetaNetX MNXR190521

2367. transport of 9-O-acetylated-GD3 (cytosol to extracellular) (MAR08229)
   9-O-acetylated-GD3 [cytosol] <-> 9-O-acetylated-GD3 [extracellular]
   MetaNetX MNXR102104

2368. transport of 9-O-acetylated-GD3 (cytosol to Golgi apparatus) (MAR08230)
   9-O-acetylated-GD3 [cytosol] <-> 9-O-acetylated-GD3 [Golgi apparatus]
   MetaNetX MNXR102104

2369. transport of 9-O-acetylated-GT3 (cytosol to extracellular) (MAR08231)
   9-O-acetylated-GT3 [cytosol] <-> 9-O-acetylated-GT3 [extracellular]
   MetaNetX MNXR102106

2370. transport of 9-O-acetylated-GT3 (cytosol to Golgi apparatus) (MAR08232)
   9-O-acetylated-GT3 [cytosol] <-> 9-O-acetylated-GT3 [Golgi apparatus]
   MetaNetX MNXR102106

2371. transport of sphingosine-1-phosphate (cytosol to endoplasmic reticulum) (MAR08234)
   sphingosine-1-phosphate [cytosol] <-> sphingosine-1-phosphate [endoplasmic reticulum]
   Rhea 38667; MetaNetX MNXR188854

2372. transport of sphingosine (cytosol to endoplasmic reticulum) (MAR08236)
   sphingosine [cytosol] <-> sphingosine [endoplasmic reticulum]
   MetaNetX MNXR195576

2373. transport of sphinganine-1-phosphate (cytosol to endoplasmic reticulum) (MAR08239)
   sphinganine-1-phosphate [cytosol] <-> sphinganine-1-phosphate [endoplasmic reticulum]
   Rhea 38671; MetaNetX MNXR188852

2374. transport of sphinganine-1-phosphate (cytosol to extracellular) (MAR08240)
   sphinganine-1-phosphate [cytosol] <-> sphinganine-1-phosphate [extracellular]
   Rhea 38671; MetaNetX MNXR188852

2375. transport of SM pool (cytosol to Golgi apparatus) (MAR08241)
   SM pool [cytosol] <-> SM pool [Golgi apparatus]
   MetaNetX MNXR104488

2376. Vesicle Transport of Sphingomyelin from Golgi to Extracellular (MAR12084)
   SM pool [Golgi apparatus] -> SM pool [extracellular]
   MetaNetX MNXR104488

2377. Endocytosis of Sphingomyelin (MAR12085)
   ATP [lysosome] + H2O [lysosome] + SM pool [extracellular] -> ADP [lysosome] + H+ [lysosome] + Pi [lysosome] + SM pool [lysosome]
   MetaNetX MNXR162754

2378. transport of sphingosylphosphorylcholine (cytosol to extracellular) (MAR08247)
   sphingosylphosphorylcholine [cytosol] <-> sphingosylphosphorylcholine [extracellular]
   MetaNetX MNXR104479

2379. transport of galgalgalthcrm heparan sulfate (cytosol to Golgi apparatus) (MAR08252)
   galgalgalthcrm heparan sulfate [cytosol] <-> galgalgalthcrm heparan sulfate [Golgi apparatus]
   MetaNetX MNXR99972

2380. transport of galgalgalthcrm heparan sulfate (cytosol to extracellular) (MAR08253)
   galgalgalthcrm heparan sulfate [cytosol] <-> galgalgalthcrm heparan sulfate [extracellular]
   MetaNetX MNXR99972

2381. transport of G00043 (cytosol to Golgi apparatus) (MAR08265)
   fucacgalfucgalacglcgalgluside heparan sulfate [cytosol] <-> fucacgalfucgalacglcgalgluside heparan sulfate [Golgi apparatus]
   MetaNetX MNXR99678

2382. transport of G00043 (cytosol to extracellular) (MAR08266)
   fucacgalfucgalacglcgalgluside heparan sulfate [cytosol] <-> fucacgalfucgalacglcgalgluside heparan sulfate [extracellular]
   MetaNetX MNXR99678

2383. transport of fucgalfucgalacglcgalgluside heparan... (cytosol to Golgi apparatus) (MAR08269)
   fucgalfucgalacglcgalgluside heparan sulfate [cytosol] <-> fucgalfucgalacglcgalgluside heparan sulfate [Golgi apparatus]
   MetaNetX MNXR99698

2384. transport of fucgalfucgalacglcgalgluside heparan... (cytosol to extracellular) (MAR08270)
   fucgalfucgalacglcgalgluside heparan sulfate [cytosol] <-> fucgalfucgalacglcgalgluside heparan sulfate [extracellular]
   MetaNetX MNXR99698

2385. transport of glycolipid (cytosol to Golgi apparatus) (MAR08272)
   Leb Glycolipid [cytosol] <-> Leb Glycolipid [Golgi apparatus]
   MetaNetX MNXR99694

2386. transport of glycolipid (cytosol to extracellular) (MAR08273)
   Leb Glycolipid [cytosol] <-> Leb Glycolipid [extracellular]
   MetaNetX MNXR99694

2387. transport of galfuc12gal14acglcgalgluside heparan... (cytosol to Golgi apparatus) (MAR08282)
   galfuc12gal14acglcgalgluside heparan sulfate [cytosol] <-> galfuc12gal14acglcgalgluside heparan sulfate [Golgi apparatus]
   MetaNetX MNXR99966

2388. transport of galfuc12gal14acglcgalgluside heparan... (cytosol to extracellular) (MAR08283)
   galfuc12gal14acglcgalgluside heparan sulfate [cytosol] <-> galfuc12gal14acglcgalgluside heparan sulfate [extracellular]
   MetaNetX MNXR99966

2389. transport of type III A glycolipid (cytosol to Golgi apparatus) (MAR08289)
   type III A glycolipid [cytosol] <-> type III A glycolipid [Golgi apparatus]
   MetaNetX MNXR95237

2390. transport of type III A glycolipid (cytosol to extracellular) (MAR08290)
   type III A glycolipid [cytosol] <-> type III A glycolipid [extracellular]
   MetaNetX MNXR95237

2391. transport of type IIIAb (cytosol to Golgi apparatus) (MAR08296)
   type IIIAb [cytosol] <-> type IIIAb [Golgi apparatus]
   MetaNetX MNXR95239

2392. transport of type IIIAb (cytosol to extracellular) (MAR08297)
   type IIIAb [cytosol] <-> type IIIAb [extracellular]
   MetaNetX MNXR95239

2393. transport of galfucgalacglcgal14acglcgalglus... (cytosol to Golgi apparatus) (MAR08299)
   G00083 [cytosol] <-> G00083 [Golgi apparatus]
   MetaNetX MNXR99968

2394. transport of galgalfucfucgalacglcgalacglcgal... (cytosol to Golgi apparatus) (MAR08303)
   galgalfucfucgalacglcgalacglcgal14acglcgalgluside heparan sulfate [cytosol] <-> galgalfucfucgalacglcgalacglcgal14acglcgalgluside heparan sulfate [Golgi apparatus]
   MetaNetX MNXR99970

2395. transport of galgalfucfucgalacglcgalacglcgal... (cytosol to extracellular) (MAR08304)
   galgalfucfucgalacglcgalacglcgal14acglcgalgluside heparan sulfate [cytosol] <-> galgalfucfucgalacglcgalacglcgal14acglcgalgluside heparan sulfate [extracellular]
   MetaNetX MNXR99970

2396. transport of fucfucfucgalacglc13galacglcgal1... (cytosol to Golgi apparatus) (MAR08310)
   fucfucfucgalacglc13galacglcgal14acglcgalgluside heparan sulfate [cytosol] <-> fucfucfucgalacglc13galacglcgal14acglcgalgluside heparan sulfate [Golgi apparatus]
   MetaNetX MNXR99690

2397. transport of fucfucfucgalacglc13galacglcgal1... (cytosol to extracellular) (MAR08311)
   fucfucfucgalacglc13galacglcgal14acglcgalgluside heparan sulfate [cytosol] <-> fucfucfucgalacglc13galacglcgal14acglcgalgluside heparan sulfate [extracellular]
   MetaNetX MNXR99690

2398. transport of fucfuc132galacglcgal14acglcgalg... (cytosol to Golgi apparatus) (MAR08312)
   fucfuc132galacglcgal14acglcgalgluside heparan sulfate [cytosol] <-> fucfuc132galacglcgal14acglcgalgluside heparan sulfate [Golgi apparatus]
   MetaNetX MNXR99688

2399. transport of fucfuc132galacglcgal14acglcgalg... (cytosol to extracellular) (MAR08313)
   fucfuc132galacglcgal14acglcgalgluside heparan sulfate [cytosol] <-> fucfuc132galacglcgal14acglcgalgluside heparan sulfate [extracellular]
   MetaNetX MNXR99688

2400. transport of fucfucfucgalacglcgal14acglcgalg... (cytosol to Golgi apparatus) (MAR08314)
   fucfucfucgalacglcgal14acglcgalgluside heparan sulfate [cytosol] <-> fucfucfucgalacglcgal14acglcgalgluside heparan sulfate [Golgi apparatus]
   MetaNetX MNXR99692

2401. transport of fucfucfucgalacglcgal14acglcgalg... (cytosol to extracellular) (MAR08315)
   fucfucfucgalacglcgal14acglcgalgluside heparan sulfate [cytosol] <-> fucfucfucgalacglcgal14acglcgalgluside heparan sulfate [extracellular]
   MetaNetX MNXR99692

2402. transport of IV3Neu5Ac,III4Fuc-Lc4Cer (cytosol to Golgi apparatus) (MAR08320)
   IV3Neu5Ac,III4Fuc-Lc4Cer [cytosol] <-> IV3Neu5Ac,III4Fuc-Lc4Cer [Golgi apparatus]
   MetaNetX MNXR99682

2403. transport of IV3Neu5Ac,III4Fuc-Lc4Cer (cytosol to extracellular) (MAR08321)
   IV3Neu5Ac,III4Fuc-Lc4Cer [cytosol] <-> IV3Neu5Ac,III4Fuc-Lc4Cer [extracellular]
   MetaNetX MNXR99682

2404. transport of lacto-N-fucopentaosyl-III-ceramide (cytosol to Golgi apparatus) (MAR08323)
   lacto-N-fucopentaosyl-III-ceramide [cytosol] <-> lacto-N-fucopentaosyl-III-ceramide [Golgi apparatus]
   MetaNetX MNXR99696

2405. transport of lacto-N-fucopentaosyl-III-ceramide (cytosol to extracellular) (MAR08324)
   lacto-N-fucopentaosyl-III-ceramide [cytosol] <-> lacto-N-fucopentaosyl-III-ceramide [extracellular]
   MetaNetX MNXR99696

2406. transport of 3,8-LD1 (cytosol to Golgi apparatus) (MAR08328)
   3,8-LD1 [cytosol] <-> 3,8-LD1 [Golgi apparatus]
   MetaNetX MNXR95284

2407. transport of 3,8-LD1 (cytosol to extracellular) (MAR08329)
   3,8-LD1 [cytosol] <-> 3,8-LD1 [extracellular]
   MetaNetX MNXR95284

2408. transport of III3Fuc-nLc6Cer (cytosol to Golgi apparatus) (MAR08335)
   III3Fuc-nLc6Cer [cytosol] <-> III3Fuc-nLc6Cer [Golgi apparatus]
   MetaNetX MNXR99674

2409. transport of III3Fuc-nLc6Cer (cytosol to extracellular) (MAR08336)
   III3Fuc-nLc6Cer [cytosol] <-> III3Fuc-nLc6Cer [extracellular]
   MetaNetX MNXR99674

2410. transport of VI3NeuAc-nLc6Cer (cytosol to Golgi apparatus) (MAR08338)
   VI3NeuAc-nLc6Cer [cytosol] <-> VI3NeuAc-nLc6Cer [Golgi apparatus]
   MetaNetX MNXR95293

2411. transport of VI3NeuAc-nLc6Cer (cytosol to extracellular) (MAR08339)
   VI3NeuAc-nLc6Cer [cytosol] <-> VI3NeuAc-nLc6Cer [extracellular]
   MetaNetX MNXR95293

2412. transport of L-arabinose (cytosol to extracellular) (MAR08340)
   L-arabinose [cytosol] <-> L-arabinose [extracellular]
   MetaNetX MNXR135734

2413. transport of L-arabitol (cytosol to extracellular) (MAR08343)
   L-arabitol [cytosol] -> L-arabitol [extracellular]
   MetaNetX MNXR152735

2414. transport of L-gulono-1,4-lactone (cytosol to endoplasmic reticulum) (MAR08347)
   L-gulono-1,4-lactone [cytosol] -> L-gulono-1,4-lactone [endoplasmic reticulum]
   MetaNetX MNXR191117

2415. transport of D-glucurono-6,3-lactone (cytosol to endoplasmic reticulum) (MAR08350)
   D-glucurono-6,3-lactone [cytosol] <-> D-glucurono-6,3-lactone [endoplasmic reticulum]
   MetaNetX MNXR100149

2416. transport of L-gulonate (cytosol to endoplasmic reticulum) (MAR08351)
   L-gulonate [endoplasmic reticulum] -> L-gulonate [cytosol]
   MetaNetX MNXR100474

2417. transport of acetaldehyde (cytosol to mitochondria) (MAR08356)
   acetaldehyde [cytosol] <-> acetaldehyde [mitochondria]
   MetaNetX MNXR95212

2418. transport of acetaldehyde (cytosol to endoplasmic reticulum) (MAR08358)
   acetaldehyde [cytosol] <-> acetaldehyde [endoplasmic reticulum]
   MetaNetX MNXR95212

2419. transport of acetaldehyde (cytosol to peroxisome) (MAR08359)
   acetaldehyde [cytosol] <-> acetaldehyde [peroxisome]
   MetaNetX MNXR95212

2420. transport of N-acetylgalactosamine (cytosol to lysosome) (MAR08370)
   N-acetylgalactosamine [lysosome] -> N-acetylgalactosamine [cytosol]
   MetaNetX MNXR192632

2421. N-Acetylgalactosamine Export (MAR11322)
   N-acetylgalactosamine [cytosol] -> N-acetylgalactosamine [extracellular]
   Evidence: PMID 25901891
   MetaNetX MNXR192632

2422. transport of chitin-component (cytosol to extracellular) (MAR08374)
   chitin-component [cytosol] <-> chitin-component [extracellular]
   MetaNetX MNXR178384

2423. transport of glucosaminyl-acylphosphatidylinositol (cytosol to endoplasmic reticulum) (MAR08382)
   glucosaminyl-acylphosphatidylinositol [cytosol] -> glucosaminyl-acylphosphatidylinositol [endoplasmic reticulum]
   MetaNetX MNXR99918

2424. transport of H2O2 (cytosol to extracellular) (MAR08408)
   H2O2 [cytosol] <-> H2O2 [extracellular]
   Genes: AQP3 or AQP8 or AQP9
   Evidence: PMID 20724658, 31546170
   Rhea 74375; MetaNetX MNXR98640

2425. transport of O2- (cytosol to mitochondria) (MAR08411)
   O2- [cytosol] <-> O2- [mitochondria]
   MetaNetX MNXR191153

2426. transport of O2- (cytosol to nucleus) (MAR08412)
   O2- [cytosol] <-> O2- [nucleus]
   MetaNetX MNXR191153

2427. transport of O2- (cytosol to peroxisome) (MAR08414)
   O2- [cytosol] <-> O2- [peroxisome]
   MetaNetX MNXR191153

2428. transport of 2,6-dimethylheptanoyl-carnitine (cytosol to extracellular) (MAR08420)
   2,6-dimethylheptanoyl-carnitine [cytosol] <-> 2,6-dimethylheptanoyl-carnitine [extracellular]

2429. transport of creatine-phosphate (cytosol to mitochondria) (MAR08430)
   creatine-phosphate [mitochondria] -> creatine-phosphate [cytosol]
   MetaNetX MNXR102417

2430. Transport of Creatine Phosphate, Extracellular (Assumed Diffusion) (MAR09927)
   creatine-phosphate [cytosol] <-> creatine-phosphate [extracellular]
   MetaNetX MNXR102417

2431. transport of dAMP (cytosol to lysosome) (MAR08491)
   dAMP [cytosol] <-> dAMP [lysosome]
   MetaNetX MNXR97136

2432. transport of lactaldehyde (cytosol to mitochondria) (MAR08505)
   lactaldehyde [cytosol] <-> lactaldehyde [mitochondria]

2433. transport of (R)-S-lactoylglutathione (cytosol to mitochondria) (MAR08510)
   (R)-S-lactoylglutathione [cytosol] <-> (R)-S-lactoylglutathione [mitochondria]
   MetaNetX MNXR158861

2434. transport of 1-alkyl-2-lysoglycerol-3-phosphocholine (cytosol to extracellular) (MAR08520)
   1-alkyl-2-lysoglycerol-3-phosphocholine [cytosol] <-> 1-alkyl-2-lysoglycerol-3-phosphocholine [extracellular]
   MetaNetX MNXR95650

2435. transport of tyramine-O-sulfate (cytosol to extracellular) (MAR08536)
   tyramine-O-sulfate [cytosol] -> tyramine-O-sulfate [extracellular]
   MetaNetX MNXR104983

2436. transport of indole-3-acetaldehyde (cytosol to mitochondria) (MAR08562)
   indole-3-acetaldehyde [cytosol] <-> indole-3-acetaldehyde [mitochondria]
   MetaNetX MNXR100791

2437. transport of maltodecaose (cytosol to extracellular) (MAR08567)
   maltodecaose [cytosol] <-> maltodecaose [extracellular]
   MetaNetX MNXR142864

2438. transport of maltose (cytosol to extracellular) (MAR08586)
   maltose [cytosol] <-> maltose [extracellular]

2439. transport of maltose (cytosol to lysosome) (MAR08588)
   maltose [cytosol] <-> maltose [lysosome]
   MetaNetX MNXR205707

2440. transport of maltotriose (cytosol to lysosome) (MAR08590)
   maltotriose [cytosol] <-> maltotriose [lysosome]
   MetaNetX MNXR188351

2441. transport of androsterone (cytosol to extracellular) (MAR08593)
   androsterone [cytosol] <-> androsterone [extracellular]
   MetaNetX MNXR95838

2442. transport of androsterone (cytosol to endoplasmic reticulum) (MAR08594)
   androsterone [cytosol] <-> androsterone [endoplasmic reticulum]
   MetaNetX MNXR95838

2443. transport of limonene (cytosol to extracellular) (MAR08595)
   limonene [cytosol] <-> limonene [extracellular]
   MetaNetX MNXR101070

2444. transport of (-)-trans-carveol (cytosol to extracellular) (MAR08597)
   (-)-trans-carveol [cytosol] <-> (-)-trans-carveol [extracellular]
   MetaNetX MNXR96452

2445. transport of perillyl alcohol (cytosol to extracellular) (MAR08599)
   perillyl alcohol [cytosol] <-> perillyl alcohol [extracellular]
   MetaNetX MNXR102496